Nucleotide salvage pathway in Salmonella enterica subsp enterica serovar Enteritidis str 2010K 2599
Subsystem of AGORA2 Salmonella enterica subsp enterica serovar Enteritidis str 2010K 2599, a genome-scale metabolic model of Salmonella enterica subsp enterica serovar Enteritidis str 2010K 2599, version 2.01. It holds 4 reactions and 4 genes.

reaction | equation | compartment | EC | gene rule | PMID
Adenine Phosphoribosyltransferase | Adenine + 5-Phospho-alpha-D-ribose 1-diphosphate => AMP + Diphosphate | cytosol | 2.4.2.7, 2.4.2.8 | YS1_RS0107235 | -
Guanine Phosphoribosyltransferase | Guanine + 5-Phospho-alpha-D-ribose 1-diphosphate => GMP + Diphosphate | cytosol | 2.4.2.22, 2.4.2.7, 2.4.2.8 | YS1_RS0116100 or YS1_RS0108090 | -
Hypoxanthine Phosphoribosyltransferase (Hypoxanthine) | Hypoxanthine + 5-Phospho-alpha-D-ribose 1-diphosphate => IMP + Diphosphate | cytosol | 2.4.2.8 | YS1_RS0116100 | -
uracil phosphoribosyltransferase | 5-Phospho-alpha-D-ribose 1-diphosphate + uracil => Diphosphate + UMP | cytosol | 2.4.2.9 | unknown gene and YS1_RS0113225 | -

Genes: YS1_RS0107235, YS1_RS0116100, YS1_RS0108090, YS1_RS0113225